Glyoxylate and dicarboxylate metabolism in Saccharomyces cerevisiae S288C
Subsystem of Model Exported from COBRA Toolbox (hongzhonglu/yeast_GEM_multi_omics_analysis), a genome-scale metabolic model of Saccharomyces cerevisiae S288C. It holds 7 reactions and 3 genes.

1. catalase
   2 hydrogen peroxide → 2 H2O + oxygen  (cytoplasm)
   Genes: CTT1
   Note: KEGG ID curated (PR #220)

2. catalase
   2 hydrogen peroxide → 2 H2O + oxygen  (cytoplasm)
   Genes: CTA1

3. oxalate:CoA ligase (AMP-forming)
   ATP + coenzyme A + Oxalate ⇌ AMP + diphosphate + Oxalyl-CoA  (cytoplasm)
   Genes: PCS60
   Note: added after new annotation (PR #142)

4. 2-phosphoglycolate phosphohydrolase
   H2O + 2-phosphoglycolate → phosphate + glycolate  (cytoplasm)

5. 3-oxalomalate glyoxylate-lyase (oxaloacetate-forming)
   3-oxalomalate(3-) ⇌ glyoxylate + oxaloacetate  (cytoplasm)

6. seed:rxn00681
   coenzyme A + H+ + 2-hydroxyglutarate ⇌ glyoxylate + H2O + propionyl-CoA  (cytoplasm)
   Note: metabolites observed in metabolomics data (PR #156) | model.S(400,3932) curated (PR #222) | model.S(601,3932) curated (PR #222) | model.S(610,3932) curated (PR #222)

7. malate/beta-methylmalate synthase
   glyoxylate + H2O + propionyl-CoA → coenzyme A + H+ + (2R,3S)-3-methylmalate  (cytoplasm)
   Note: metabolites observed in metabolomics data (PR #156)